102148.0 (lanl/friendlyNets): Peptidoglycan biosynthesis
Organism: Solobacterium moorei
6 reactions and 4 genes.
The model file names no subsystems; reactions are grouped by the subsystem or pathway that their identifiers have in BiGG, VMH, KEGG or MetaCyc, so a group may be only a fragment of its pathway.

1. UDP-N-acetylmuramoyl-L-alanyl-D-glutamyl-L-lysine:alanyl-D-alanine (rxn03141_c0), EC 6.3.2.10
   Ala-Ala + UDP-N-acetylmuramoyl-L-alanyl-gamma-D-glutamyl-L-lysine + ATP → ADP + Phosphate + H+ + UDPMurAc(oyl-L-Ala-D-gamma-Glu-L-Lys-D-Ala-D-Ala)  (cytosol)
   Genes: WP_118764433.1

2. UDPMurAc(oyl-L-Ala-D-gamma-Glu-L-Lys-D-Ala-D-Ala):undecaprenyl-phosphate phospho-N-acetylmuramoyl-pentapeptide-transferase (rxn03903_c0), EC 2.7.8.13
   Undecaprenylphosphate + UDPMurAc(oyl-L-Ala-D-gamma-Glu-L-Lys-D-Ala-D-Ala) ⇌ MurAc(oyl-L-Ala-D-gamma-Glu-L-Lys-D-Ala-D-Ala)-diphospho- undecaprenol + UMP  (cytosol)
   Genes: WP_118764558.1

3. UDP-N-acetylmuramoyl-L-alanyl-gamma-D-glutamyl-meso-2,6-diaminopimeloyl-D-alanyl-D-alanine:undecaprenyl-phosphate phospho-N-acetylmuramoyl-pentapeptide-transferase (rxn03904_c0), EC 2.7.8.13
   UDP-N-acetylmuramoyl-L-alanyl-D-glutamyl-6-carboxy-L-lysyl-D-alanyl- D-alanine + Undecaprenylphosphate ⇌ UMP + Undecaprenyl-diphospho-N-acetylmuramoyl-L-alanyl-D-glutamyl-meso-2-6-diaminopimeloyl-D-alanyl-D-alanine  (cytosol)
   Genes: WP_118764558.1

4. UDP-N-acetyl-D-glucosamine:undecaprenyl-diphospho-N-acetylmuramoyl-L-alanyl-gamma-D-glutamyl-meso-2,6-diaminopimeloyl-D-alanyl-D-alanine 4-beta-N-acetylglucosaminlytransferase (rxn03408_c0), EC 2.4.1.227
   UDP-N-acetylglucosamine + Undecaprenyl-diphospho-N-acetylmuramoyl-L-alanyl-D-glutamyl-meso-2-6-diaminopimeloyl-D-alanyl-D-alanine ⇌ UDP + Undecaprenyl-diphospho-N-acetylmuramoyl--N-acetylglucosamine-L-ala-D-glu-meso-2-6-diaminopimeloyl-D-ala-D-ala  (cytosol)
   Genes: WP_118764690.1

5. UDP-N-acetyl-D-glucosamine:N-acetyl-alpha-D-muramyl(oyl-L-Ala-gamma-D-Glu-L-Lys-D-Ala-D-Ala)-diphosphoundecaprenol 4-beta-N-acetylglucosaminlytransferase (rxn03933_c0), EC 2.4.1.227
   UDP-N-acetylglucosamine + MurAc(oyl-L-Ala-D-gamma-Glu-L-Lys-D-Ala-D-Ala)-diphospho- undecaprenol ⇌ Undecaprenyl-diphospho-N-acetylmuramoyl-(N-acetylglucosamine)-L-alanyl-gamma-D-glutamyl-L-lysyl-D-alanyl-D-alanine + UDP  (cytosol)
   Genes: WP_118764690.1

6. Undecaprenyl-diphosphate phosphohydrolase (rxn03901_c0), EC 3.6.1.27
   H2O + Bactoprenyl diphosphate → Phosphate + 2 H+ + Undecaprenylphosphate  (cytosol)
   Genes: WP_118764401.1